Pyrimidine metabolism in an organism or community that the file does not name
Subsystem of SRR9275282.asm1 (Gibbons-Lab/2021_microbiome_course_data), a genome-scale metabolic model of an organism or community that the file does not name. It holds 19 reactions and 7 genes.
The model file names no subsystems; reactions are grouped by the subsystem or pathway that their identifiers have in BiGG, VMH, KEGG or MetaCyc, so a group may be only a fragment of its pathway.

- N-Carbamoyl-beta-alanine + H2O + 2 H+ => Beta-Alanine + CO2 + Ammonium in the cytosol. Beta-ureidopropionase (EC 3.5.1.6), encoded by k141_115_20.
- Cytidine + DATP => CMP + DADP + H+ in the cytosol. DATP:cytidine 5'-phosphotransferase (EC 2.7.1.48), encoded by k141_109_8.
- DATP + Uridine => DADP + H+ + UMP in the cytosol. DATP:uridine 5'-phosphotransferase (EC 2.7.1.48), encoded by k141_109_8.
- DCMP + H2O + H+ => DUMP + Ammonium in the cytosol. DCMP deaminase (EC 3.5.4.12), encoded by k141_148_78 or k141_276_106.
- Cytidine + DGTP => CMP + DGDP + H+ in the cytosol. DGTP:cytidine 5'-phosphotransferase (EC 2.7.1.48), encoded by k141_109_8.
- DGTP + Uridine => DGDP + H+ + UMP in the cytosol. DGTP:uridine 5'-phosphotransferase (EC 2.7.1.48), encoded by k141_109_8.
- Cytidine + DTTP => CMP + DTDP + H+ in the cytosol. DTTP:cytidine 5'-phosphotransferase (EC 2.7.1.48), encoded by k141_109_8.
- DTTP + Uridine => DTDP + H+ + UMP in the cytosol. DTTP:uridine 5'-phosphotransferase (EC 2.7.1.48), encoded by k141_109_8.
- CTP + Reduced FMN => DCTP + FMN C17H19N4O9P + H2O in the cytosol. RNTR3_2, encoded by k141_159_38.
- Cytidine + DCTP => CMP + DCDP + H+ in the cytosol. DCTP:cytidine 5'-phosphotransferase (EC 2.7.1.48), encoded by k141_109_8.
- DCTP + Uridine => DCDP + H+ + UMP in the cytosol. DCTP:uridine 5'-phosphotransferase (EC 2.7.1.48), encoded by k141_109_8.
- Reduced FMN + UTP => DUTP + FMN C17H19N4O9P + H2O in the cytosol. RNTR4_2, encoded by k141_159_38.
- Cytidine + DUTP <=> CMP + DUDP + H+ in the cytosol. DUTP:cytidine 5'-phosphotransferase (EC 2.7.1.48), encoded by k141_109_8.
- DUTP + Uridine => DUDP + H+ + UMP in the cytosol. DUTP:uridine 5'-phosphotransferase (EC 2.7.1.48), encoded by k141_109_8.
- Cytidine + UTP => CMP + H+ + UDP in the cytosol. UTP:cytidine 5'-phosphotransferase (EC 2.7.1.48), encoded by k141_109_8.
- Uridine + UTP => H+ + UDP + UMP in the cytosol. UTP:uridine 5'-phosphotransferase (EC 2.7.1.48), encoded by k141_109_8.
- Cytidine + ITP => CMP + H+ + IDP in the cytosol. ITP:cytidine 5'-phosphotransferase (EC 2.7.1.48), encoded by k141_109_8 or k141_153_242.
- H+ + IDP + Phosphoenolpyruvate => ITP + Pyruvate in the cytosol. Pyruvate kinase(5) (EC 2.7.1.40), encoded by k141_107_20.
- ITP + Uridine => H+ + IDP + UMP in the cytosol. Uridine kinase (ITP:Uridine) (EC 2.7.1.48), encoded by k141_109_8 or k141_153_242.